One subsystem of model_aferrooxidans_new (ruirnunes/MicrobialCommunity), a genome-scale metabolic model of an organism or community that the file does not name: 9 reactions and 2 genes.

reaction | equation | compartment | EC | gene rule | PMID
(1R,6R)-1,4,5,5a,6,9-Hexahydrophenazine-1,6-dicarboxylate + Oxygen <=> (1R,10aS)-1,4,10,10a-Tetrahydrophenazine-1-carboxylate + Hydrogen peroxide + CO2 | Oxygen + (1R,6R)-1,4,5,5a,6,9-Hexahydrophenazine-1,6-dicarboxylate ⇌ (1R,10aS)-1,4,10,10a-Tetrahydrophenazine-1-carboxylate + Hydrogen peroxide + CO2 | inside | - | - | -
(1R,10aS)-1,4,10,10a-Tetrahydrophenazine-1-carboxylate <=> (1R)-1,4,5,10-Tetrahydrophenazine-1-carboxylate | (1R,10aS)-1,4,10,10a-Tetrahydrophenazine-1-carboxylate ⇌ (1R)-1,4,5,10-Tetrahydrophenazine-1-carboxylate | inside | - | - | -
(1R)-1,4,5,10-Tetrahydrophenazine-1-carboxylate + Oxygen <=> 5,10-Dihydrophenazine + Hydrogen peroxide + CO2 | Oxygen + (1R)-1,4,5,10-Tetrahydrophenazine-1-carboxylate ⇌ 5,10-Dihydrophenazine + Hydrogen peroxide + CO2 | inside | - | - | -
5,10-Dihydrophenazine + Oxygen <=> Phenazine + Hydrogen peroxide | Oxygen + 5,10-Dihydrophenazine ⇌ Phenazine + Hydrogen peroxide | inside | - | - | -
(5aS)-5,5a-Dihydrophenazine-1,6-dicarboxylate <=> 5,10-Dihydrophenazine-1,6-dicarboxylate | (5aS)-5,5a-Dihydrophenazine-1,6-dicarboxylate ⇌ 5,10-Dihydrophenazine-1,6-dicarboxylate | inside | - | - | -
5,10-Dihydrophenazine-1,6-dicarboxylate + Oxygen <=> Phenazine-1,6-dicarboxylic acid + Hydrogen peroxide | Oxygen + 5,10-Dihydrophenazine-1,6-dicarboxylate ⇌ Phenazine-1,6-dicarboxylic acid + Hydrogen peroxide | inside | - | - | -
(10aS)-10,10a-Dihydrophenazine-1-carboxylate <=> 5,10-Dihydrophenazine-1-carboxylate | (10aS)-10,10a-Dihydrophenazine-1-carboxylate ⇌ 5,10-Dihydrophenazine-1-carboxylate | inside | - | - | -
5,10-Dihydrophenazine-1-carboxylate + Oxygen <=> Phenazine-1-carboxylate + Hydrogen peroxide | Oxygen + 5,10-Dihydrophenazine-1-carboxylate ⇌ Hydrogen peroxide + Phenazine-1-carboxylate | inside | - | - | -
Chorismate + L-Glutamine <=> Anthranilate + Pyruvate + L-Glutamate | Chorismate + L-Glutamine ⇌ L-Glutamate + Anthranilate + Pyruvate | inside | 4.1.3.27 | ACU54036 or ACU53057 | -

Subsystem: Phenazine biosynthesis